One subsystem of The Consensus Genome-Scale Metabolic Model of Yeast (hongzhonglu/digital_cell_course), a genome-scale metabolic model of Saccharomyces cerevisiae S288C: 26 reactions.

1. 4-hydroxy-2-oxoglutarate transport
   4-hydroxy-2-oxoglutarate [cytoplasm] <-> 4-hydroxy-2-oxoglutarate [peroxisome]
   MetaNetX MNXR95001

2. acetylcarnitine transport
   O-acetylcarnitine [peroxisome] -> O-acetylcarnitine [cytoplasm]
   MetaNetX MNXR95412

3. AKG transporter, peroxisome
   2-oxoglutarate [cytoplasm] <-> 2-oxoglutarate [peroxisome]
   MetaNetX MNXR95663

4. aspartate-glutamate transporter
   L-aspartate [cytoplasm] + L-glutamate [peroxisome] <-> L-aspartate [peroxisome] + L-glutamate [cytoplasm]
   MetaNetX MNXR96083

5. carnitine transport
   (R)-carnitine [cytoplasm] -> (R)-carnitine [peroxisome]
   MetaNetX MNXR96906

6. carnitine-acetylcarnitine carrier
   (R)-carnitine [cytoplasm] + O-acetylcarnitine [peroxisome] -> (R)-carnitine [peroxisome] + O-acetylcarnitine [cytoplasm]
   MetaNetX MNXR96898

7. CO2 transport
   carbon dioxide [cytoplasm] <-> carbon dioxide [peroxisome]
   MetaNetX MNXR96810

8. coenzyme A transport
   coenzyme A [peroxisome] <-> coenzyme A [cytoplasm]
   MetaNetX MNXR96815

9. diphosphate transport
   diphosphate [cytoplasm] <-> diphosphate [peroxisome]
   MetaNetX MNXR103112

10. fatty acid transport
   octanoate [cytoplasm] <-> octanoate [peroxisome]
   MetaNetX MNXR99126

11. glyoxylate transport
   glyoxylate [cytoplasm] <-> glyoxylate [peroxisome]
   MetaNetX MNXR100306

12. H+ diffusion
   H+ [cytoplasm] <-> H+ [peroxisome]
   MetaNetX MNXR100765

13. L-erythro-4-hydroxyglutamate transport
   erythro-4-hydroxy-L-glutamic acid [cytoplasm] <-> erythro-4-hydroxy-L-glutamic acid [peroxisome]
   MetaNetX MNXR97841

14. NMN transport
   NMN [cytoplasm] <-> NMN [peroxisome]
   MetaNetX MNXR101972

15. O2 transport
   oxygen [cytoplasm] <-> oxygen [peroxisome]
   MetaNetX MNXR102090

16. oxidized thioredoxin transport
   TRX1 disulphide [cytoplasm] <-> TRX1 disulphide [peroxisome]
   MetaNetX MNXR104921

17. reduced thioredoxin transport
   TRX1 [cytoplasm] <-> TRX1 [peroxisome]

18. tyrosine transport
   L-tyrosine [cytoplasm] <-> L-tyrosine [peroxisome]
   MetaNetX MNXR105002

19. water diffusion
   H2O [cytoplasm] <-> H2O [peroxisome]
   MetaNetX MNXR98641

20. butyrate (n-C4:0) transport, cytoplasm-peroxisome
   butyrate [cytoplasm] <-> butyrate [peroxisome]

21. hexanoate (n-C6:0) transport, cytoplasm-peroxisome
   hexanoate [cytoplasm] <-> hexanoate [peroxisome]
   MetaNetX MNXR100750

22. 3-(4-hydroxyphenyl)pyruvate transport
   3-(4-hydroxyphenyl)pyruvate [cytoplasm] + H+ [cytoplasm] <-> 3-(4-hydroxyphenyl)pyruvate [peroxisome] + H+ [peroxisome]
   MetaNetX MNXR94845
   Note: added after Gapfilling (PR #185); seed:rxn09802; unknown transporter

23. propionate transport, cytosol
   propionate [peroxisome] <-> propionate [cytoplasm]
   Note: added for FA ester pathways (PR #190)

24. citrate/isocitrate antiport
   citrate [cytoplasm] + isocitrate [peroxisome] <-> citrate [peroxisome] + isocitrate [cytoplasm]
   MetaNetX MNXR96755

25. citrate/malate antiport
   (S)-malate [cytoplasm] + citrate [peroxisome] <-> (S)-malate [peroxisome] + citrate [cytoplasm]
   MetaNetX MNXR96753

26. malate/oxaloacetate shuttle
   (S)-malate [peroxisome] + oxaloacetate [cytoplasm] <-> (S)-malate [cytoplasm] + oxaloacetate [peroxisome]
   MetaNetX MNXR101346

Subsystem: Transport [c, p]